iJL197 (jclachance/iJL208): Extracellular exchange
Organism: an organism or community that the file does not name
82 reactions.

Boundary reactions, extracellular space, both ways: 1-pyrroline-5-carboxylate; L-alanylglycine; Acetaldehyde; Adenine; L-alanyl-L-aspartate; ala-L-gln-L; ala-L-glu-L; Alanylhistidine; N-L-Alanyl-L-leucine; N-L-alanyl-L-threonine; L-Arginine; L-Ascorbate; L-Asparagine; Calcium; Cys-Gly; Chitin monomer C8H13NO5; Choline; Chloride; CO2; Coenzyme A; Co2+; N-acylsphingosine/Ceramide; Cu2+; Folate; L-Glutamate; glycyl-L-asparagine; N-glycyl-L-aspartic acid; L-Glycylglutamine; glycyl-L-glutamic acid; N-Glycyl-L-methionine; L-Proline, 1-glycyl-; Glycerol 3-phosphate; Guanosine; Guanine; H2O; H+; L-Histidine; L-Isoleucine; Myo-Inositol; potassium; L-Leucine; Lipoate; L-Lysine; L-Malate; met-L-ala-L; L-Methionine; magnesium; Mn2+; Molybdate; Sodium; Nicotinamide; Ammonium; Nickel; Oxygen; Octadecanoate (n-C18:0); Ornithine; L-Phenylalanine; Phosphate; Phosphonate; L-Proline; Putrescine; D-Ribose; Riboflavin; L-Serine; Spermidine; Sucrose; Thiamin; Thymidine; L-Tryptophan; L-Tyrosine; Uracil; L-Valine; Xanthine; Zinc; D-galactose.

Boundary reactions, extracellular space, leaves the system: Acetate; D-Fructose; D-Glucose; L-Lactate; D-mannose; Trehalose.

Boundary reactions, cytosol, both ways: Reduced thioredoxin.